Lactobacillus casei 21/1 (Tjmoutinho/Lactobacillus): Pyruvate metabolism
Organism: Lacticaseibacillus casei 21/1
11 reactions and 20 genes.
The model file names no subsystems; reactions are grouped by the subsystem or pathway that their identifiers have in BiGG, VMH, KEGG or MetaCyc, so a group may be only a fragment of its pathway.

1. (R)-Lactate:ferricytochrome-c 2-oxidoreductase, EC 1.1.2.4
   2 Cytochrome c3+ + D-Lactate <-> Pyruvate + 2 H+ + 2 Cytochrome c2+  (cytosol)
   Genes: 1051651_._3_._peg_._180 or 1051651_._3_._peg_._2230

2. Pyruvate:oxygen 2-oxidoreductase (phosphorylating), EC 1.2.3.3
   O2 + Phosphate + Pyruvate + H+ -> CO2 + H2O2 + Acetylphosphate  (cytosol)
   Genes: 1051651_._3_._peg_._1803 or 1051651_._3_._peg_._2214

3. (R)-Lactate:NAD+ oxidoreductase, EC 1.1.1.28
   NAD + D-Lactate <-> NADH + Pyruvate + H+  (cytosol)
   Genes: (1051651_._3_._peg_._180 or 1051651_._3_._peg_._2230) or (1051651_._3_._peg_._180 or 1051651_._3_._peg_._2230)

4. (S)-Lactate:ferricytochrome-c 2-oxidoreductase, EC 1.1.2.3
   2 Cytochrome c3+ + L-Lactate <-> Pyruvate + 2 H+ + 2 Cytochrome c2+  (cytosol)
   Genes: 1051651_._3_._peg_._1352 or 1051651_._3_._peg_._2611 or 1051651_._3_._peg_._2674 or 1051651_._3_._peg_._634

5. ATP:pyruvate,phosphate phosphotransferase, EC 2.7.9.1
   ATP + Phosphate + Pyruvate <-> PPi + AMP + Phosphoenolpyruvate + 2 H+  (cytosol)
   Genes: 1051651_._3_._peg_._2423

6. Acetyl-CoA:formate C-acetyltransferase, EC 2.3.1.54
   Acetyl-CoA + Formate <-> CoA + Pyruvate  (cytosol)
   Genes: 1051651_._3_._peg_._1464 or 1051651_._3_._peg_._1466

7. oxaloacetate carboxy-lyase (pyruvate-forming), EC 1.1.1.38, 1.1.1.40, 4.1.1.112
   Oxaloacetate + H+ -> CO2 + Pyruvate  (cytosol)
   Genes: 1051651_._3_._peg_._1895 or 1051651_._3_._peg_._1903 or 1051651_._3_._peg_._1902 or 1051651_._3_._peg_._1489

8. (S)-lactaldehyde:NAD+ oxidoreductase, EC 1.2.1.-, 1.2.1.21, 1.2.1.22
   H2O + NAD + L-Lactaldehyde <-> NADH + 2 H+ + L-Lactate  (cytosol)
   Genes: 1051651_._3_._peg_._2497

9. (S)-lactate acetaldehyde-lyase (formate-forming), EC 4.1.2.36
   L-Lactate <-> Formate + Acetaldehyde  (cytosol)
   Genes: 1051651_._3_._peg_._25 or 1051651_._3_._peg_._352

10. (S)-malate:NAD+ oxidoreductase (decarboxylating), EC 1.1.1.38, 1.1.1.39
   NAD + L-Malate -> NADH + CO2 + Pyruvate  (cytosol)
   Genes: 1051651_._3_._peg_._756

11. (S)-Malate:NADP+ oxidoreductase(oxaloacetate-decarboxylating), EC 1.1.1.40
   NADP + L-Malate -> NADPH + CO2 + Pyruvate  (cytosol)
   Genes: 1051651_._3_._peg_._3049